A KEGG organism pathway
Organism: Microbacterium invictum (Prokaryotes > Bacteria > Actinomycetota > Microbacterium)
The steps and any description are KEGG's general ones. This genome's genes are matched to them by orthology.

Reaction sequence 1 (genes listed for only part of it):
1. Palmitoyl-CoA => trans-Hexadec-2-enoyl-CoA. Palmitoyl-CoA + FAD <=> trans-Hexadec-2-enoyl-CoA + FADH2 (R01279, EC 1.3.3.6, 1.3.8.7). Catalysed by acyl-CoA oxidase: T9R20_01160; acyl-CoA dehydrogenase: T9R20_01090.
2. trans-Hexadec-2-enoyl-CoA <=> (S)-3-Hydroxyhexadecanoyl-CoA. (S)-3-Hydroxyhexadecanoyl-CoA <=> trans-Hexadec-2-enoyl-CoA + H2O (R04738, EC 4.2.1.17). Catalysed by enoyl-CoA hydratase: T9R20_02835.
3. (S)-3-Hydroxyhexadecanoyl-CoA <=> 3-Oxopalmitoyl-CoA. Reaction R04737. No gene is listed for this step.
4. 3-Oxopalmitoyl-CoA <=> Tetradecanoyl-CoA + Acetyl-CoA. Tetradecanoyl-CoA + Acetyl-CoA <=> CoA + 3-Oxopalmitoyl-CoA (R03991, EC 2.3.1.16). Catalysed by acetyl-CoA acyltransferase: T9R20_02770, T9R20_09980.
5. Tetradecanoyl-CoA => trans-Tetradec-2-enoyl-CoA. Tetradecanoyl-CoA + FAD <=> trans-Tetradec-2-enoyl-CoA + FADH2 (R03990, EC 1.3.3.6, 1.3.8.7). Catalysed by acyl-CoA oxidase: T9R20_01160; acyl-CoA dehydrogenase: T9R20_01090.
6. trans-Tetradec-2-enoyl-CoA <=> (S)-3-Hydroxytetradecanoyl-CoA. (S)-3-Hydroxytetradecanoyl-CoA <=> trans-Tetradec-2-enoyl-CoA + H2O (R04740, EC 4.2.1.17). Catalysed by enoyl-CoA hydratase: T9R20_02835.
7. (S)-3-Hydroxytetradecanoyl-CoA <=> 3-Oxotetradecanoyl-CoA. Reaction R04739. No gene is listed for this step.
8. 3-Oxotetradecanoyl-CoA <=> Lauroyl-CoA + Acetyl-CoA. Lauroyl-CoA + Acetyl-CoA <=> CoA + 3-Oxotetradecanoyl-CoA (R03858, EC 2.3.1.16). Catalysed by acetyl-CoA acyltransferase: T9R20_02770, T9R20_09980.
9. Lauroyl-CoA => 2-trans-Dodecenoyl-CoA. Lauroyl-CoA + FAD <=> 2-trans-Dodecenoyl-CoA + FADH2 (R03857, EC 1.3.3.6, 1.3.8.7). Catalysed by acyl-CoA oxidase: T9R20_01160; acyl-CoA dehydrogenase: T9R20_01090.
10. 2-trans-Dodecenoyl-CoA <=> (S)-3-Hydroxydodecanoyl-CoA. (S)-3-Hydroxydodecanoyl-CoA <=> 2-trans-Dodecenoyl-CoA + H2O (R04170, EC 4.2.1.17). Catalysed by enoyl-CoA hydratase: T9R20_02835.
11. (S)-3-Hydroxydodecanoyl-CoA <=> 3-Oxododecanoyl-CoA. Reaction R04741. No gene is listed for this step.
12. 3-Oxododecanoyl-CoA <=> Decanoyl-CoA + Acetyl-CoA. Decanoyl-CoA + Acetyl-CoA <=> CoA + 3-Oxododecanoyl-CoA (R04742, EC 2.3.1.16). Catalysed by acetyl-CoA acyltransferase: T9R20_02770, T9R20_09980.
13. Decanoyl-CoA => trans-Dec-2-enoyl-CoA. Decanoyl-CoA + FAD <=> trans-Dec-2-enoyl-CoA + FADH2 (R04754, EC 1.3.3.6, 1.3.8.7). Catalysed by acyl-CoA oxidase: T9R20_01160; acyl-CoA dehydrogenase: T9R20_01090.
14. trans-Dec-2-enoyl-CoA <=> (S)-Hydroxydecanoyl-CoA. (S)-Hydroxydecanoyl-CoA <=> trans-Dec-2-enoyl-CoA + H2O (R04744, EC 4.2.1.17). Catalysed by enoyl-CoA hydratase: T9R20_02835.
15. (S)-Hydroxydecanoyl-CoA <=> 3-Oxodecanoyl-CoA. Reaction R04743. No gene is listed for this step.
16. 3-Oxodecanoyl-CoA <=> Octanoyl-CoA + Acetyl-CoA. Octanoyl-CoA + Acetyl-CoA <=> CoA + 3-Oxodecanoyl-CoA (R03778, EC 2.3.1.16). Catalysed by acetyl-CoA acyltransferase: T9R20_02770, T9R20_09980.
17. Octanoyl-CoA => trans-Oct-2-enoyl-CoA. Octanoyl-CoA + FAD <=> trans-Oct-2-enoyl-CoA + FADH2 (R03777, EC 1.3.3.6, 1.3.8.7). Catalysed by acyl-CoA oxidase: T9R20_01160; acyl-CoA dehydrogenase: T9R20_01090.
18. trans-Oct-2-enoyl-CoA <=> (S)-3-Hydroxyoctanoyl-CoA. (S)-3-Hydroxyoctanoyl-CoA <=> trans-Oct-2-enoyl-CoA + H2O (R04746, EC 4.2.1.17). Catalysed by enoyl-CoA hydratase: T9R20_02835.
19. (S)-3-Hydroxyoctanoyl-CoA <=> 3-Oxooctanoyl-CoA. Reaction R04745. No gene is listed for this step.
20. 3-Oxooctanoyl-CoA <=> Hexanoyl-CoA + Acetyl-CoA. Hexanoyl-CoA + Acetyl-CoA <=> CoA + 3-Oxooctanoyl-CoA (R04747, EC 2.3.1.16). Catalysed by acetyl-CoA acyltransferase: T9R20_02770, T9R20_09980.
21. Hexanoyl-CoA => trans-Hex-2-enoyl-CoA. Hexanoyl-CoA + FAD <=> trans-Hex-2-enoyl-CoA + FADH2 (R04751, EC 1.3.3.6, 1.3.8.7). Catalysed by acyl-CoA oxidase: T9R20_01160; acyl-CoA dehydrogenase: T9R20_01090.
22. trans-Hex-2-enoyl-CoA <=> (S)-Hydroxyhexanoyl-CoA. (S)-Hydroxyhexanoyl-CoA <=> trans-Hex-2-enoyl-CoA + H2O (R04749, EC 4.2.1.17). Catalysed by enoyl-CoA hydratase: T9R20_02835.
23. (S)-Hydroxyhexanoyl-CoA <=> 3-Oxohexanoyl-CoA. Reaction R04748. No gene is listed for this step.
24. 3-Oxohexanoyl-CoA <=> Butanoyl-CoA + Acetyl-CoA. Acetyl-CoA + Butanoyl-CoA <=> CoA + 3-Oxohexanoyl-CoA (R01177, EC 2.3.1.16, 2.3.1.9). Catalysed by acetyl-CoA C-acetyltransferase: T9R20_08055; acetyl-CoA acyltransferase: T9R20_02770, T9R20_09980.
25. Butanoyl-CoA <=> Crotonoyl-CoA. Butanoyl-CoA + FAD <=> FADH2 + Crotonoyl-CoA (R01175, EC 1.3.3.6, 1.3.8.7). Catalysed by acyl-CoA oxidase: T9R20_01160; acyl-CoA dehydrogenase: T9R20_01090.
26. Crotonoyl-CoA <=> (S)-3-Hydroxybutanoyl-CoA. (S)-3-Hydroxybutanoyl-CoA <=> Crotonoyl-CoA + H2O (R03026, EC 4.2.1.17). Catalysed by enoyl-CoA hydratase: T9R20_02835.
27. (S)-3-Hydroxybutanoyl-CoA <=> Acetoacetyl-CoA. Reaction R01975. No gene is listed for this step.
28. Acetoacetyl-CoA <=> Acetyl-CoA. 2 Acetyl-CoA <=> CoA + Acetoacetyl-CoA (R00238, EC 2.3.1.16, 2.3.1.9). Catalysed by acetyl-CoA C-acetyltransferase: T9R20_08055; acetyl-CoA acyltransferase: T9R20_02770, T9R20_09980.

Reaction sequence 2 (genes listed for only part of it):
1. Acetyl-CoA => Malonyl-CoA. ATP + Acetyl-CoA + HCO3- <=> ADP + Orthophosphate + Malonyl-CoA (R00742, EC 6.4.1.2). Catalysed by acetyl-CoA/propionyl-CoA/long-chain acyl-CoA carboxylase, biotin carboxylase, biotin carboxyl carrier protein: T9R20_12450.
2. Malonyl-CoA => Malonyl-[acyl-carrier protein]. Malonyl-CoA + Acyl-carrier protein <=> CoA + Malonyl-[acyl-carrier protein] (R01626, EC 2.3.1.39). Catalysed by [acyl-carrier-protein] S-malonyltransferase: T9R20_09215.
3. From the substrate of step 1: Acetyl-CoA => Acetyl-[acyl-carrier protein]. Reaction R01624. No gene is listed for this step.
4. Acetyl-[acyl-carrier protein] + Malonyl-[acyl-carrier protein] => Acetoacetyl-[acp]. Acetyl-[acyl-carrier protein] + Malonyl-[acyl-carrier protein] <=> Acetoacetyl-[acp] + CO2 + Acyl-carrier protein (R04355, EC 2.3.1.179). Catalysed by 3-oxoacyl-[acyl-carrier-protein] synthase II: T9R20_09200.
- Alternative to steps 3-4: Acetyl-CoA + Malonyl-[acyl-carrier protein] => Acetoacetyl-[acp]. Acetyl-CoA + Malonyl-[acyl-carrier protein] <=> Acetoacetyl-[acp] + CoA + CO2 (R10707, EC 2.3.1.180). Catalysed by 3-oxoacyl-[acyl-carrier-protein] synthase III: T9R20_09210.

Further reactions:
- Acetoacetyl-[acp] => (3R)-3-Hydroxybutanoyl-[acyl-carrier protein]. (3R)-3-Hydroxybutanoyl-[acyl-carrier protein] + NADP+ <=> Acetoacetyl-[acp] + NADPH + H+ (R04533, EC 1.1.1.100). Catalysed by 3-oxoacyl-[acyl-carrier protein] reductase: T9R20_09390, T9R20_10295, T9R20_14575.
- Butyryl-[acp] + Malonyl-[acyl-carrier protein] => 3-Oxohexanoyl-[acp]. Butyryl-[acp] + Malonyl-[acyl-carrier protein] <=> 3-Oxohexanoyl-[acp] + CO2 + Acyl-carrier protein (R04952, EC 2.3.1.179). Catalysed by 3-oxoacyl-[acyl-carrier-protein] synthase II: T9R20_09200.
- 3-Oxohexanoyl-[acp] => (3R)-3-Hydroxyhexanoyl-[acyl-carrier protein]. (3R)-3-Hydroxyhexanoyl-[acyl-carrier protein] + NADP+ <=> 3-Oxohexanoyl-[acp] + NADPH + H+ (R04953, EC 1.1.1.100). Catalysed by 3-oxoacyl-[acyl-carrier protein] reductase: T9R20_09390, T9R20_10295, T9R20_14575.
- Hexanoyl-[acp] + Malonyl-[acyl-carrier protein] => 3-Oxooctanoyl-[acp]. Hexanoyl-[acp] + Malonyl-[acyl-carrier protein] <=> 3-Oxooctanoyl-[acp] + CO2 + Acyl-carrier protein (R04957, EC 2.3.1.179). Catalysed by 3-oxoacyl-[acyl-carrier-protein] synthase II: T9R20_09200.
- 3-Oxooctanoyl-[acp] => (3R)-3-Hydroxyoctanoyl-[acyl-carrier protein]. (3R)-3-Hydroxyoctanoyl-[acyl-carrier protein] + NADP+ <=> 3-Oxooctanoyl-[acp] + NADPH + H+ (R04536, EC 1.1.1.100). Catalysed by 3-oxoacyl-[acyl-carrier protein] reductase: T9R20_09390, T9R20_10295, T9R20_14575.
- Octanoyl-[acp] + Malonyl-[acyl-carrier protein] => 3-Oxodecanoyl-[acp]. Octanoyl-[acp] + Malonyl-[acyl-carrier protein] <=> 3-Oxodecanoyl-[acp] + CO2 + Acyl-carrier protein (R04960, EC 2.3.1.179). Catalysed by 3-oxoacyl-[acyl-carrier-protein] synthase II: T9R20_09200.
- 3-Oxodecanoyl-[acp] => (3R)-3-Hydroxydecanoyl-[acyl-carrier protein]. (3R)-3-Hydroxydecanoyl-[acyl-carrier protein] + NADP+ <=> 3-Oxodecanoyl-[acp] + NADPH (R04534, EC 1.1.1.100). Catalysed by 3-oxoacyl-[acyl-carrier protein] reductase: T9R20_09390, T9R20_10295, T9R20_14575.
- Decanoyl-[acp] + Malonyl-[acyl-carrier protein] => 3-Oxododecanoyl-[acp]. Decanoyl-[acp] + Malonyl-[acyl-carrier protein] <=> 3-Oxododecanoyl-[acp] + CO2 + Acyl-carrier protein (R04963, EC 2.3.1.179). Catalysed by 3-oxoacyl-[acyl-carrier-protein] synthase II: T9R20_09200.
- 3-Oxododecanoyl-[acp] => (3R)-3-Hydroxydodecanoyl-[acyl-carrier protein]. (3R)-3-Hydroxydodecanoyl-[acyl-carrier protein] + NADP+ <=> 3-Oxododecanoyl-[acp] + NADPH + H+ (R04964, EC 1.1.1.100). Catalysed by 3-oxoacyl-[acyl-carrier protein] reductase: T9R20_09390, T9R20_10295, T9R20_14575.
- Dodecanoyl-[acyl-carrier protein] + Malonyl-[acyl-carrier protein] => 3-Oxotetradecanoyl-[acp]. Dodecanoyl-[acyl-carrier protein] + Malonyl-[acyl-carrier protein] <=> 3-Oxotetradecanoyl-[acp] + CO2 + Acyl-carrier protein (R04726, EC 2.3.1.179). Catalysed by 3-oxoacyl-[acyl-carrier-protein] synthase II: T9R20_09200.
- 3-Oxotetradecanoyl-[acp] => (3R)-3-Hydroxytetradecanoyl-[acyl-carrier protein]. (3R)-3-Hydroxytetradecanoyl-[acyl-carrier protein] + NADP+ <=> 3-Oxotetradecanoyl-[acp] + NADPH + H+ (R04566, EC 1.1.1.100). Catalysed by 3-oxoacyl-[acyl-carrier protein] reductase: T9R20_09390, T9R20_10295, T9R20_14575.
- Tetradecanoyl-[acp] + Malonyl-[acyl-carrier protein] => 3-Oxohexadecanoyl-[acp]. Tetradecanoyl-[acp] + Malonyl-[acyl-carrier protein] <=> 3-Oxohexadecanoyl-[acp] + CO2 + Acyl-carrier protein (R04968, EC 2.3.1.179). Catalysed by 3-oxoacyl-[acyl-carrier-protein] synthase II: T9R20_09200.
- 3-Oxohexadecanoyl-[acp] => (3R)-3-Hydroxypalmitoyl-[acyl-carrier protein]. (3R)-3-Hydroxypalmitoyl-[acyl-carrier protein] + NADP+ <=> 3-Oxohexadecanoyl-[acp] + NADPH + H+ (R04543, EC 1.1.1.100). Catalysed by 3-oxoacyl-[acyl-carrier protein] reductase: T9R20_09390, T9R20_10295, T9R20_14575.
- (6Z,9Z,12Z,15Z,18Z,21Z)-Tetracosahexaenoyl-CoA => (2E,6Z,9Z,12Z,15Z,18Z,21Z)-Tetracosaheptaenoyl-CoA. (6Z,9Z,12Z,15Z,18Z,21Z)-Tetracosahexaenoyl-CoA + Oxygen <=> (2E,6Z,9Z,12Z,15Z,18Z,21Z)-Tetracosaheptaenoyl-CoA + Hydrogen peroxide (R07934, EC 1.3.3.6). Catalysed by acyl-CoA oxidase: T9R20_01160.
- (6Z,9Z,12Z,15Z,18Z)-Tetracosapentaenoyl-CoA => (2E,6Z,9Z,12Z,15Z,18Z)-Tetracosahexaenoyl-CoA. (6Z,9Z,12Z,15Z,18Z)-Tetracosapentaenoyl-CoA + Oxygen <=> (2E,6Z,9Z,12Z,15Z,18Z)-Tetracosahexaenoyl-CoA + Hydrogen peroxide (R07950, EC 1.3.3.6). Catalysed by acyl-CoA oxidase: T9R20_01160.
- Hexadecanoic acid => Palmitoyl-CoA. ATP + Hexadecanoic acid + CoA <=> AMP + Palmitoyl-CoA + Diphosphate (R01280, EC 6.2.1.3). Catalysed by long-chain-fatty-acid---CoA ligase: T9R20_04375, T9R20_08640, T9R20_10850.
- Hexadecanoyl-[acp] => 3-Oxostearoyl-[acp]. Hexadecanoyl-[acp] + Malonyl-[acyl-carrier protein] <=> 3-Oxostearoyl-[acp] + Acyl-carrier protein + CO2 (R07762, EC 2.3.1.179). Catalysed by 3-oxoacyl-[acyl-carrier-protein] synthase II: T9R20_09200.
- 3-Oxostearoyl-[acp] => (3R)-3-Hydroxyoctadecanoyl-[acyl-carrier protein]. 3-Oxostearoyl-[acp] + NADPH + H+ <=> (3R)-3-Hydroxyoctadecanoyl-[acyl-carrier protein] + NADP+ (R07763, EC 1.1.1.100). Catalysed by 3-oxoacyl-[acyl-carrier protein] reductase: T9R20_09390, T9R20_10295, T9R20_14575.

Name of this pathway: Fatty acid metabolism - Microbacterium invictum
KEGG pathway minv01212
Class: Pathway map

Modules complete in this genome:
- beta-Oxidation, acyl-CoA synthesis (M00086)
